One subsystem of iHZ565 (MEWorkbench/biocomponents), a genome-scale metabolic model of Sinorhizobium meliloti 1021: 6 reactions and 15 genes.

- 7,8-Dihydrofolate + H+ + Nicotinamide adenine dinucleotide phosphate - reduced ⇌ Nicotinamide adenine dinucleotide phosphate + 5,6,7,8-Tetrahydrofolate in the cytosol. dihydrofolate reductase (EC 1.5.1.3), encoded by SMc01442.
- Glycine + Nicotinamide adenine dinucleotide + 5,6,7,8-Tetrahydrofolate → CO2 + 5,10-Methylenetetrahydrofolate + Nicotinamide adenine dinucleotide - reduced + Ammonium in the cytosol. Glycine Cleavage System (EC 2.1.2.1), encoded by (SMa2135) or (SMc01770) or (SMa2145) or (SMc02047) or (SMc04148) or (SMc04153).
- 2 H+ + 5,10-Methylenetetrahydrofolate + Nicotinamide adenine dinucleotide - reduced → 5-Methyltetrahydrofolate + Nicotinamide adenine dinucleotide in the cytosol. 5,10-methylenetetrahydrofolate reductase (NADH) (EC 1.5.1.20), encoded by (SMa2143) or (SMc01843).
- 5,10-Methylenetetrahydrofolate + Nicotinamide adenine dinucleotide phosphate ⇌ 5,10-Methenyltetrahydrofolate + Nicotinamide adenine dinucleotide phosphate - reduced in the cytosol. methylenetetrahydrofolate dehydrogenase (NADP) (EC 1.5.1.5), encoded by (SMc02604) or (SMc03059).
- H2O + 5,10-Methenyltetrahydrofolate ⇌ 10-Formyltetrahydrofolate + H+ in the cytosol. methenyltetrahydrofolate cyclohydrolase (EC 3.5.4.9), encoded by (SMc02604) or (SMc03059).
- 10-Formyltetrahydrofolate + H2O → Formate + H+ + 5,6,7,8-Tetrahydrofolate in the cytosol. formyltetrahydrofolate deformylase (EC 3.5.1.10), encoded by (SMa2141) or (SMc03205) or (SMc04154) or (SMc01100).

Genes: SMa2141, SMc03205, SMc04154, SMc01100, SMc01442, SMa2143, SMc01843, SMc02604, SMc03059, SMa2135, SMc01770, SMa2145, SMc02047, SMc04148, SMc04153

Subsystem: One carbon pool by folate